Transport, extracellular in Bacillus subtilis subsp. subtilis str. 168
Subsystem of Mergem of Model Exported from COBRA Toolbox translated to bigg (mergem v1.1.0) (felipeg210303/Bacillus_GEMs_Paper), a genome-scale metabolic model of Bacillus subtilis subsp. subtilis str. 168. It holds 13 reactions and 25 genes.
The model file names no subsystems; reactions are grouped by the subsystem or pathway that their identifiers have in BiGG, VMH, KEGG or MetaCyc, so a group may be only a fragment of its pathway.

1. Sodium/glutamine symporter glnT (R_GLNt4)
   L-Glutamine|L-2-Aminoglutaramic acid|L-glutamine|l-glutamine, extracellular + Sodium|Na+|na+, extracellular <=> L-Glutamine|L-2-Aminoglutaramic acid|L-glutamine|l-glutamine + Sodium|Na+|na+  (unknown or cytosol or extracellular)
   Genes: glnT

2. Sodium-dependent phosphate transporter (PIt7ir)
   3 Sodium|Na+|na+, extracellular + Orthophosphate|Phosphate|Phosphoric acid|Orthophosphoric acid|phosphate, extracellular <=> 3 Sodium|Na+|na+ + Orthophosphate|Phosphate|Phosphoric acid|Orthophosphoric acid|phosphate|pi  (unknown or cytosol or extracellular)
   Genes: yqeW

3. rxn05310 (NACUP)
   Nicotinate|Nicotinic acid|Niacin|3-Pyridinecarboxylic acid|nicotinate, extracellular <=> Nicotinate|Nicotinic acid|Niacin|3-Pyridinecarboxylic acid|nicotinate  (unknown or cytosol or extracellular)

4. rxn10541 (R_r0940)
   Hydrogen sulfide|Hydrogen-sulfide|H2S|Hydrogensulfide|Sulfide|h2s|Thioether, extracellular <=> Hydrogen sulfide|Hydrogen-sulfide|H2S|Hydrogensulfide|Sulfide|h2s|Thioether  (unknown or cytosol or extracellular)

5. Xanthine/uracil/thiamine/ascorbate permease family protein;Uracil permease(BSU15480);Cytosine/purine/uracil/thiamine/allantoin permease family protein(BSU36470) (URAt2r)
   H+|h+, extracellular + Uracil|uracil, extracellular <=> H+|h+ + Uracil|uracil  (unknown or cytosol or extracellular)
   Genes: pyrP or pucI or pbuG or pbuO

6. Xanthine/uracil/thiamine/ascorbate permease family protein;xanthine permease(BSU22060);Xanthine permease(BSU32430);Xanthine permease(BSU32440);Xanthine permease(BSU37940) (R_HXANt2r)
   H+|h+, extracellular + Hypoxanthine|Purine-6-ol|hypoxanthine|HYXN, extracellular <=> H+|h+ + Hypoxanthine|Purine-6-ol|hypoxanthine|HYXN  (unknown or cytosol or extracellular)
   Genes: pbuO or pbuG or (pucJ and pucK) or pbuX or ywdJ

7. Citrate transporter;L-Malate Citrate symporter (TC 2.A.24.2.4)(BSU38770) (CITt2r)
   Citrate|Citric acid|2-Hydroxy-1,2,3-propanetricarboxylic acid|2-Hydroxytricarballylic acid|citrate + H+|h+ => Citrate|Citric acid|2-Hydroxy-1,2,3-propanetricarboxylic acid|2-Hydroxytricarballylic acid|citrate, extracellular + H+|h+, extracellular  (unknown or cytosol or extracellular)
   Genes: yraO or cimH

8. rxn05491 (ADEt2r)
   Adenine|6-Aminopurine|adenine, extracellular + H+|h+, extracellular <=> Adenine|6-Aminopurine|adenine + H+|h+  (unknown or cytosol or extracellular)

9. 2-oxoglutarate/malate translocator;Putative transporter yoaB(BSU18540);alpha-ketoglutarate permease(BSU27760) (R_AKGt2r)
   2-Oxoglutarate|Oxoglutaric acid|2-Ketoglutaric acid|alpha-Ketoglutaric acid|2-oxoglutarate, extracellular + H+|h+, extracellular <=> 2-Oxoglutarate|Oxoglutaric acid|2-Ketoglutaric acid|alpha-Ketoglutaric acid|2-oxoglutarate + H+|h+  (unknown or cytosol or extracellular)
   Genes: yoaB or maeS or csbX

10. Major myo-inositol transporter IolT;Minor myo-inositol transporter IolF(BSU39710);Minor myo-inositol transporter IolF(BSU39810) (INSTt2r)
   H+|h+, extracellular + myo-Inositol|D-myo-Inositol|1D-myo-Inositol|L-myo-Inositol|1L-myo-Inositol|meso-Inositol|Inositol|Dambose|Cyclohexitol|Meat sugar|Bios I|L-Inositol|(-)-Inositol|inositol, extracellular <=> H+|h+ + myo-Inositol|D-myo-Inositol|1D-myo-Inositol|L-myo-Inositol|1L-myo-Inositol|meso-Inositol|Inositol|Dambose|Cyclohexitol|Meat sugar|Bios I|L-Inositol|(-)-Inositol|inositol  (unknown or cytosol or extracellular)
   Genes: iolF or iolT or csbC

11. Glucose/mannose:h+ symporter GlcP (MANt2)
   H+|h+, extracellular + D-Mannose|Mannose|Seminose|Carubinose|D-mannose|mannose|MANN, extracellular <=> H+|h+ + D-Mannose|Mannose|Seminose|Carubinose|D-mannose|mannose|MANN  (unknown or cytosol or extracellular)
   Genes: glcP

12. Cytosine/purine/uracil/thiamine/allantoin permease family protein;Purine-cytosine permease(BSU38710) (R_XTSNt2)
   H+|h+, extracellular + Xanthosine|xanthosine, extracellular <=> H+|h+ + Xanthosine|xanthosine  (unknown or cytosol or extracellular)
   Genes: yxlA or pucI

13. potassium uptake;Potassium uptake protein, integral membrane component, KtrD(BSU13500);Trk system potassium uptake protein trkA(BSU14510);Potassium uptake protein, integral membrane component, KtrA(BSU31090);Potassium uptake protein, integral membrane component, KtrB(BSU31100) (R_Kt2r)
   H+|h+, extracellular + Potassium|K+|potassium, extracellular => H+|h+ + Potassium|K+|potassium  (unknown or cytosol or extracellular)
   Genes: (ktrD and ktrC) or yrdP or (ktrA and ktrB)